Peptoniphilus_7 (cgj-tang/MAMBO_MCMC_run): Pyruvate metabolism
Organism: an organism or community that the file does not name
6 reactions and 9 genes.
The model file names no subsystems; reactions are grouped by the subsystem or pathway that their identifiers have in BiGG, VMH, KEGG or MetaCyc, so a group may be only a fragment of its pathway.

1. (S)-lactaldehyde:NAD+ oxidoreductase, EC 1.2.1.-, 1.2.1.21, 1.2.1.22
   H2O + NAD + L-Lactaldehyde ⇌ NADH + 2 H+ + L-Lactate  (cytosol_0)
   Genes: kb|g.3437.peg.1685

2. (S)-Lactate:ferricytochrome-c 2-oxidoreductase, EC 1.1.2.3
   2 Cytochrome c3+ + L-Lactate ⇌ Pyruvate + 2 H+ + 2 Cytochrome c2+  (cytosol_0)
   Genes: kb|g.3437.peg.1900

3. Acetyl-CoA:formate C-acetyltransferase, EC 2.3.1.54
   Acetyl-CoA + Formate ⇌ CoA + Pyruvate  (cytosol_0)
   Genes: ((kb|g.3437.peg.959) or (kb|g.3437.peg.1636)) or (kb|g.3437.peg.1654)

4. (S)-Malate:NADP+ oxidoreductase(oxaloacetate-decarboxylating), EC 1.1.1.40
   NADP + L-Malate ⇌ NADPH + CO2 + Pyruvate  (cytosol_0)
   Genes: kb|g.3437.peg.415

5. ATP:pyruvate,water phosphotransferase, EC 2.7.9.2
   H2O + ATP + Pyruvate → Phosphate + AMP + Phosphoenolpyruvate + H+  (cytosol_0)
   Genes: kb|g.3437.peg.160

6. S-(2-Hydroxyacyl)glutathione hydrolase, EC 3.1.2.6
   H2O + (R)-S-Lactoylglutathione → GSH + H+ + D-Lactate  (cytosol_0)
   Genes: (kb|g.3437.peg.1581) or (kb|g.3437.peg.88)